inulin degradation in an organism or community that the file does not name
Subsystem of GCA_036503815.1 (dienerlab/2026_strain_course), a genome-scale metabolic model of an organism or community that the file does not name. It holds 5 reactions and 1 gene.

reaction | equation | compartment | EC | gene rule | PMID
Raffinose fructohydrolase | H2O + Melitose → D-Fructose + Melibiose | cytosol | 3.2.1.26, 3.2.1.48 | AP027764_1_1443 | -
Stachyose fructohydrolase | H2O + Stachyose → D-Fructose + Manninotriose | cytosol | 3.2.1.26, 3.2.1.48 | AP027764_1_1443 | -
Sucrose 6-phosphate fructohydrolase | H2O + 6-Phosphosucrose → D-glucose-6-phosphate + D-Fructose | cytosol | 3.2.1.26, 3.2.1.48 | AP027764_1_1443 | -
sucrose alpha-glucohydrolase | H2O + Sucrose → ALPHA-D-GLUCOSE + FRUCTOSE | cytosol | 3.2.1.26, 3.2.1.48 | AP027764_1_1443 | -
R06102 | H2O + 6-Phosphosucrose → 6-O-phosphonato-alpha-D-glucopyranose + FRUCTOSE | cytosol | 3.2.1.26, 3.2.1.48 | AP027764_1_1443 | -